One subsystem of Path2Models BMID000000140669, a genome-scale metabolic model of Acaryochloris marina (strain MBIC 11017): 23 reactions and 25 genes.
The model assigns no subsystems; reactions are grouped by the KEGG pathway of their KEGG reaction, so a group may be only a fragment of its pathway. Arrows are two-way because the pipeline did not curate directions.

- H(+) + dihydrofolate(2-) + ADP + phosphate <-> ATP + L-glutamate + 7,8-dihydropteroate in the intracellular. 7,8-dihydropteroate:L-glutamate ligase (ADP-forming) (EC 6.3.2.12, 6.3.2.17), encoded by AM1_1737 or MetaCyc_GCZJ_1729_MONOMER.
- 2-Amino-4-hydroxy-6-hydroxymethyl-7,8-dihydropteridine diphosphate + 4-aminobenzoate <-> diphosphate(3-) + 7,8-dihydropteroate in the intracellular. 2-amino-4-hydroxy-6-hydroxymethyl-7,8-dihydropteridine-diphosphate:4-aminobenzoate 2-amino-4-hydroxydihydropteridine-6-methenyltransferase (EC 2.5.1.15), encoded by AM1_0188 or MetaCyc_GCZJ_187_MONOMER.
- H2O + 7,8-dihydropteroate <-> 4-aminobenzoate + 2-amino-6-(hydroxymethyl)-7,8-dihydropteridin-4-ol in the intracellular. 2-amino-4-hydroxy-6-hydroxymethyl-7,8-dihydropteridine:4-aminobenzoate 2-amino-4-hydroxydihydropteridine-6-methenyltransferase (EC 2.5.1.15), encoded by AM1_0188.
- H(+) + 2-Amino-4-hydroxy-6-hydroxymethyl-7,8-dihydropteridine diphosphate + AMP <-> ATP + 2-amino-6-(hydroxymethyl)-7,8-dihydropteridin-4-ol in the intracellular. ATP:2-amino-4-hydroxy-6-hydroxymethyl-7,8-dihydropteridine 6'-pyrophosphotransferase (EC 2.7.6.3), encoded by AM1_1969 or MetaCyc_GCZJ_1960_MONOMER.
- 7,8-dihydroneopterin <-> glycolaldehyde + 2-amino-6-(hydroxymethyl)-7,8-dihydropteridin-4-ol in the intracellular. 2-amino-4-hydroxy-6-(D-erythro-1,2,3-trihydroxypropyl)-7,8-dihydropteridine glycolaldehyde-lyase (EC 4.1.2.25), encoded by AM1_4915 or MetaCyc_GCZJ_4902_MONOMER.
- H(+) + pyruvate + 4-aminobenzoate <-> 4-amino-4-deoxychorismate(1-) in the intracellular. 4-amino-4-deoxychorismate pyruvate-lyase (EC 4.1.3.38), encoded by MetaCyc_GCZJ_3798_MONOMER.
- chorismate(2-) + L-glutamine zwitterion <-> 4-amino-4-deoxychorismate(1-) + L-glutamate in the intracellular. chorismate:L-glutamine aminotransferase (EC 2.6.1.85), encoded by MetaCyc_GCZJ_986_MONOMER or MetaCyc_GCZJ_1658_MONOMER or MetaCyc_GCZJ_5677_MONOMER.
- Tetrahydrofolyl-[Glu](n) + ATP + L-glutamate <-> Tetrahydrofolyl-[Glu](n) + ADP + phosphate in the intracellular. Tetrahydrofolyl-[Glu](n):L-glutamate gamma-ligase (ADP-forming) (EC 6.3.2.17), encoded by AM1_1737.
- ATP + (6S)-5,6,7,8-tetrahydrofolate + L-glutamate <-> a tetrahydrofolate-glutamate + ADP + phosphate in the intracellular. Tetrahydrofolate:L-glutamate gamma-ligase (ADP-forming) (EC 6.3.2.17), encoded by AM1_1737.
- H2O + GTP <-> diphosphate(3-) + cyclic pyranopterin monophosphate hydrate in the intracellular. GTP 8,9-lyase (cyclic pyranopterin monophosphate-forming) (EC 4.1.99.18), encoded by AM1_0112 or AM1_5516.
- cyclic pyranopterin monophosphate hydrate + 2 a sulfur acceptor <-> Molybdopterin in the intracellular. R09395, encoded by AM1_0349 or AM1_3089.
- H2O + 7,8-dihydroneopterin 3'-triphosphate(4-) <-> H(+) + diphosphate(3-) + 7,8-dihydroneopterin 3'-phosphate(2-) in the intracellular. R04638 (EC 3.6.1.-, 3.6.1.n4), no gene assigned.
- phosphate + 7,8-dihydroneopterin <-> 7,8-dihydroneopterin 3'-phosphate(2-) + H2O in the intracellular. R04621 (EC 3.6.1.-), no gene assigned.
- H(+) + H2O + GTP <-> Formamidopyrimidine nucleoside triphosphate in the intracellular. GTP 8,9-hydrolase (EC 3.5.4.16), encoded by AM1_3056 or AM1_5635.
- H2O + Formamidopyrimidine nucleoside triphosphate <-> 2 H(+) + formate + triaminopyrimidine triphosphate in the intracellular. formamidopyrimidine nucleoside triphosphate amidohydrolase (EC 3.5.4.16), encoded by AM1_3056 or AM1_5635.
- H(+) + triaminopyrimidine triphosphate <-> 2,5-Diamino-6-(5'-triphosphoryl-3',4'-trihydroxy-2'-oxopentyl)- amino-4-oxopyrimidine in the intracellular. 2,5-Diaminopyrimidine nucleoside triphosphate mutase (EC 3.5.4.16), encoded by AM1_3056 or AM1_5635.
- H(+) + H2O + 7,8-dihydroneopterin 3'-triphosphate(4-) <-> 2,5-Diamino-6-(5'-triphosphoryl-3',4'-trihydroxy-2'-oxopentyl)- amino-4-oxopyrimidine in the intracellular. 2-Amino-4-hydroxy-6-(erythro-1,2,3-trihydroxypropyl) dihydropteridine triphosphate hydrolase (EC 3.5.4.16), encoded by AM1_3056 or AM1_5635.
- H(+) + H2O + 7-cyano-7-deazaguanine + ADP + phosphate <-> NH4(+) + ATP + 7-carboxy-7-deazaguanine in the intracellular. 7-carboxy-7-carbaguanine:ammonia ligase (ADP-forming) (EC 6.3.4.20), encoded by AM1_2344.
- 3 H(+) + 7-cyano-7-deazaguanine + 2 NADPH <-> 7-ammoniomethyl-7-deazaguanine + 2 NADP(+) in the intracellular. 7-aminomethyl-7-carbaguanine:NADP+ oxidoreductase (EC 1.7.1.13), encoded by AM1_4352 or MetaCyc_GCZJ_4339_MONOMER.
- H(+) + dihydrofolate(2-) + NADPH <-> NADP(+) + (6S)-5,6,7,8-tetrahydrofolate in the intracellular. 5,6,7,8-tetrahydrofolate:NADP+ oxidoreductase (EC 1.5.1.3), no gene assigned.
- 3 H2O + 7,8-dihydroneopterin 3'-triphosphate(4-) <-> 2 H(+) + 3 phosphate + 7,8-dihydroneopterin in the intracellular. 2-Amino-4-hydroxy-6-(erythro-1,2,3-trihydroxypropyl) dihydropteridine triphosphate phosphohydrolase (alkaline optimum) (EC 3.1.3.1), encoded by AM1_3500 or AM1_3551.
- H(+) + triphosphate(4-) + 6-pyruvoyl-5,6,7,8-tetrahydropterin <-> H(+) + 7,8-dihydroneopterin 3'-triphosphate(4-) in the intracellular. 2-amino-4-hydroxy-6-(erythro-1,2,3-trihydroxypropyl) dihydropteridine triphosphate lyase (EC 4.2.3.12), encoded by AM1_4824 or MetaCyc_GCZJ_4811_MONOMER.
- H(+) + H2O + 7,8-dihydroneopterin 3'-triphosphate(4-) <-> 2 H(+) + 6-carboxy-5,6,7,8-tetrahydropterin + triphosphate(4-) + acetaldehyde in the intracellular. 7,8-dihydroneopterin 3'-triphosphate acetaldehyde-lyase (6-carboxy-5,6,7,8-tetrahydropterin and triphosphate-forming) (EC 4.1.2.50), encoded by AM1_4824.

Subsystem: Folate biosynthesis